A KEGG organism pathway
Organism: Eupeodes corollae (Eukaryotes > Animals > Insects > Diptera)
The steps and any description are KEGG's general ones. This genome's genes are matched to them by orthology.

[Reaction sequence 1]
Step 1: beta-D-Glucose 6-phosphate => D-Glucono-1,5-lactone 6-phosphate. beta-D-Glucose 6-phosphate + NADP+ <=> D-Glucono-1,5-lactone 6-phosphate + NADPH + H+ (R02736, EC 1.1.1.363, 1.1.1.49). Catalysed by glucose-6-phosphate 1-dehydrogenase: Zw (129944396). Alternatively: beta-D-Glucose 6-phosphate + NAD+ <=> D-Glucono-1,5-lactone 6-phosphate + NADH + H+ (R10907, EC 1.1.1.363). Catalysed by glucose-6-phosphate 1-dehydrogenase: Zw.
Step 2: D-Glucono-1,5-lactone 6-phosphate => 6-Phospho-D-gluconate. D-Glucono-1,5-lactone 6-phosphate + H2O <=> 6-Phospho-D-gluconate (R02035, EC 3.1.1.31). Catalysed by 6-phosphogluconolactonase: 129939288.
Step 3: 6-Phospho-D-gluconate => D-Ribulose 5-phosphate. 6-Phospho-D-gluconate + NADP+ <=> D-Ribulose 5-phosphate + CO2 + NADPH + H+ (R01528, EC 1.1.1.44). Catalysed by 6-phosphogluconate dehydrogenase: Pgd (129945597). Alternatively: 6-Phospho-D-gluconate + NAD+ <=> D-Ribulose 5-phosphate + CO2 + NADH + H+ (R10221, EC 1.1.1.343). Catalysed by 6-phosphogluconate dehydrogenase: Pgd.
Step 4: D-Ribulose 5-phosphate <=> D-Xylulose 5-phosphate (R01529, EC 5.1.3.1). Catalysed by ribulose-phosphate 3-epimerase: Rpe (129950140).
Step 5: From the product of step 3: D-Ribulose 5-phosphate <=> D-Ribose 5-phosphate. D-Ribose 5-phosphate <=> D-Ribulose 5-phosphate (R01056, EC 5.3.1.6). Catalysed by ribose 5-phosphate isomerase A: Rpi (129938959).
Step 6: D-Ribose 5-phosphate + D-Xylulose 5-phosphate <=> Sedoheptulose 7-phosphate + D-Glyceraldehyde 3-phosphate. Sedoheptulose 7-phosphate + D-Glyceraldehyde 3-phosphate <=> D-Ribose 5-phosphate + D-Xylulose 5-phosphate (R01641, EC 2.2.1.1). Catalysed by transketolase: 129954263.
Step 7: Sedoheptulose 7-phosphate + D-Glyceraldehyde 3-phosphate <=> D-Erythrose 4-phosphate + D-Fructose 6-phosphate (R08575, EC 2.2.1.2). Catalysed by transaldolase: Taldo (129945353).
Step 8: D-Erythrose 4-phosphate + D-Xylulose 5-phosphate <=> D-Fructose 6-phosphate + D-Glyceraldehyde 3-phosphate. D-Fructose 6-phosphate + D-Glyceraldehyde 3-phosphate <=> D-Erythrose 4-phosphate + D-Xylulose 5-phosphate (R01067, EC 2.2.1.1). Catalysed by transketolase: 129954263.
Step 9: D-Fructose 6-phosphate <=> alpha-D-Glucose 6-phosphate. alpha-D-Glucose 6-phosphate <=> D-Fructose 6-phosphate (R13199, EC 5.3.1.9). Catalysed by glucose-6-phosphate isomerase: Pgi (129952778).
Step 10: alpha-D-Glucose 6-phosphate <=> beta-D-Glucose 6-phosphate (R02739, EC 5.3.1.9). Catalysed by glucose-6-phosphate isomerase: Pgi.

[Reaction sequence 2]
Step 1: alpha-D-Glucose => alpha-D-Glucose 6-phosphate. ATP + alpha-D-Glucose <=> ADP + alpha-D-Glucose 6-phosphate (R01786, EC 2.7.1.1, 2.7.1.2). Catalysed by hexokinase: 129944317, 129949261, 129953367; glucokinase: 129949262.
Step 2: alpha-D-Glucose 6-phosphate <=> D-Fructose 6-phosphate. Reaction R13199 (Pgi), as in step 9 of reaction sequence 1.
Step 3: D-Fructose 6-phosphate => D-Fructose 1,6-bisphosphate. ATP + D-Fructose 6-phosphate <=> ADP + D-Fructose 1,6-bisphosphate (R00756, EC 2.7.1.11). Catalysed by 6-phosphofructokinase 1: Pfk (129948817).
Step 4: D-Fructose 1,6-bisphosphate <=> Glycerone phosphate + D-Glyceraldehyde 3-phosphate (R01068, EC 4.1.2.13). Catalysed by fructose-bisphosphate aldolase, class I: 129953808.
Step 5: Glycerone phosphate <=> D-Glyceraldehyde 3-phosphate. D-Glyceraldehyde 3-phosphate <=> Glycerone phosphate (R01015, EC 5.3.1.1). Catalysed by triosephosphate isomerase (TIM): Tpi (129953940).
Step 6: D-Glyceraldehyde 3-phosphate <=> 3-Phospho-D-glyceroyl phosphate. D-Glyceraldehyde 3-phosphate + Orthophosphate + NAD+ <=> 3-Phospho-D-glyceroyl phosphate + NADH + H+ (R01061, EC 1.2.1.12). Catalysed by glyceraldehyde 3-phosphate dehydrogenase (phosphorylating): 129949431.
Step 7: 3-Phospho-D-glyceroyl phosphate <=> 3-Phospho-D-glycerate. ATP + 3-Phospho-D-glycerate <=> ADP + 3-Phospho-D-glyceroyl phosphate (R01512, EC 2.7.2.3). Catalysed by phosphoglycerate kinase: Pgk (129949697).
Step 8: 3-Phospho-D-glycerate <=> 2-Phospho-D-glycerate. 2-Phospho-D-glycerate <=> 3-Phospho-D-glycerate (R01518, EC 5.4.2.11). Catalysed by 2,3-bisphosphoglycerate-dependent phosphoglycerate mutase: 129939314, 129941617.
Step 9: 2-Phospho-D-glycerate <=> Phosphoenolpyruvate. 2-Phospho-D-glycerate <=> Phosphoenolpyruvate + H2O (R00658, EC 4.2.1.11). Catalysed by enolase 1/2/3: Eno (129949081).
Step 10: Phosphoenolpyruvate => Pyruvate. ATP + Pyruvate <=> ADP + Phosphoenolpyruvate (R00200, EC 2.7.1.40). Catalysed by pyruvate kinase: 129941367, 129947747, 129953704.

[Reaction sequence 3]
Step 1: Acetyl-CoA + Oxaloacetate <=> Citrate. Citrate + CoA <=> Acetyl-CoA + H2O + Oxaloacetate (R00351, EC 2.3.3.1). Catalysed by citrate synthase: kdn (129944542).
Step 2: Citrate => Isocitrate. Citrate <=> cis-Aconitate + H2O (R01325, EC 4.2.1.3). Catalysed by aconitate hydratase: 129943533, 129949329, 129952448. Then: Isocitrate <=> cis-Aconitate + H2O (R01900, EC 4.2.1.3). Catalysed by aconitate hydratase: 129943533, 129949329, 129952448. Alternatively: Citrate <=> Isocitrate (R01324, EC 4.2.1.3). Catalysed by aconitate hydratase: 129943533, 129949329, 129952448.
Step 3: Isocitrate => 2-Oxoglutarate. Isocitrate + NADP+ <=> Oxalosuccinate + NADPH + H+ (R01899, EC 1.1.1.42). Catalysed by isocitrate dehydrogenase: Idh (129945336). Then: Oxalosuccinate <=> 2-Oxoglutarate + CO2 (R00268, EC 1.1.1.42). Catalysed by isocitrate dehydrogenase: Idh. Alternatively: Isocitrate + NADP+ <=> 2-Oxoglutarate + CO2 + NADPH + H+ (R00267, EC 1.1.1.42). Catalysed by isocitrate dehydrogenase: Idh. Alternatively: Isocitrate + NAD+ <=> 2-Oxoglutarate + CO2 + NADH + H+ (R00709, EC 1.1.1.41). Catalysed by isocitrate dehydrogenase (NAD+): Idh3a (129940540), Idh3b (129940618), 129943289.
Step 4: 2-Oxoglutarate + Enzyme N6-(lipoyl)lysine => [Dihydrolipoyllysine-residue succinyltransferase] S-succinyldihydrolipoyllysine. 2-Oxoglutarate + Thiamin diphosphate <=> 3-Carboxy-1-hydroxypropyl-ThPP + CO2 (R00621, EC 1.2.4.2). Catalysed by 2-oxoglutarate dehydrogenase E1 component: Nc73EF (129948247). Then: 3-Carboxy-1-hydroxypropyl-ThPP + Enzyme N6-(lipoyl)lysine <=> [Dihydrolipoyllysine-residue succinyltransferase] S-succinyldihydrolipoyllysine + Thiamin diphosphate (R03316, EC 1.2.4.2). Catalysed by 2-oxoglutarate dehydrogenase E1 component: Nc73EF. Alternatively: 2-Oxoglutarate + Enzyme N6-(lipoyl)lysine <=> [Dihydrolipoyllysine-residue succinyltransferase] S-succinyldihydrolipoyllysine + CO2 (R01700, EC 1.2.4.2). Catalysed by 2-oxoglutarate dehydrogenase E1 component: Nc73EF.
Step 5: [Dihydrolipoyllysine-residue succinyltransferase] S-succinyldihydrolipoyllysine => Succinyl-CoA + Enzyme N6-(dihydrolipoyl)lysine. Succinyl-CoA + Enzyme N6-(dihydrolipoyl)lysine <=> CoA + [Dihydrolipoyllysine-residue succinyltransferase] S-succinyldihydrolipoyllysine (R02570, EC 2.3.1.61). Catalysed by 2-oxoglutarate dehydrogenase E2 component (dihydrolipoamide succinyltransferase): 129943090.
Step 6: Enzyme N6-(dihydrolipoyl)lysine => Enzyme N6-(lipoyl)lysine. Enzyme N6-(dihydrolipoyl)lysine + NAD+ <=> Enzyme N6-(lipoyl)lysine + NADH + H+ (R07618, EC 1.8.1.4). Catalysed by dihydrolipoyl dehydrogenase: 129954258.
Step 7: Succinyl-CoA <=> Succinate. GTP + Succinate + CoA <=> GDP + Orthophosphate + Succinyl-CoA (R00432, EC 6.2.1.4). Catalysed by succinyl-CoA synthetase alpha subunit: Scsalpha1 (129946345); succinyl-CoA synthetase beta subunit: ScsbetaG (129939297), ScsbetaA (129953671). Alternatively: ITP + Succinate + CoA <=> IDP + Orthophosphate + Succinyl-CoA (R00727, EC 6.2.1.4). Catalysed by succinyl-CoA synthetase alpha subunit: Scsalpha1; succinyl-CoA synthetase beta subunit: ScsbetaG, ScsbetaA.
Step 8: Succinate <=> Fumarate. Quinone + Succinate <=> Hydroquinone + Fumarate (R02164, EC 1.3.5.1). Catalysed by succinate dehydrogenase (ubiquinone) flavoprotein subunit: SdhA (129949072); succinate dehydrogenase (ubiquinone) iron-sulfur subunit: 129950102, 129950103; succinate dehydrogenase (ubiquinone) cytochrome b560 subunit: SdhC (129942172); succinate dehydrogenase (ubiquinone) membrane anchor subunit: SdhD (129939510).
Step 9: Fumarate <=> (S)-Malate. (S)-Malate <=> Fumarate + H2O (R01082, EC 4.2.1.2). Catalysed by fumarate hydratase, class II: 129938542.
Step 10: (S)-Malate <=> Oxaloacetate. (S)-Malate + NAD+ <=> Oxaloacetate + NADH + H+ (R00342, EC 1.1.1.37). Catalysed by malate dehydrogenase: Mdh1 (129949944); malate dehydrogenase: Mdh2 (129940212), 129949392.

[Reaction sequence 4]
Step 1: Propanoyl-CoA => Propenoyl-CoA. Electron-transferring flavoprotein + Propanoyl-CoA <=> Reduced electron-transferring flavoprotein + Propenoyl-CoA (R04432, EC 1.3.8.1). Catalysed by butyryl-CoA dehydrogenase: Arc42 (129941468). Alternatively: Propanoyl-CoA + Oxygen <=> Propenoyl-CoA + Hydrogen peroxide (R12356, EC 1.3.3.6). Catalysed by acyl-CoA oxidase: 129948988, ACOX1 (129948989), 129949873, Acox3 (129954232).
Step 2: Propenoyl-CoA => 3-Hydroxypropionyl-CoA. 3-Hydroxypropionyl-CoA <=> Propenoyl-CoA + H2O (R03045, EC 4.2.1.17). Catalysed by enoyl-CoA hydratase: Echs1 (129941842).
Step 3: 3-Hydroxypropionyl-CoA => 3-Hydroxypropanoate. 3-Hydroxypropanoate + CoA <=> 3-Hydroxypropionyl-CoA + H2O (R03158, EC 3.1.2.4). Catalysed by 3-hydroxyisobutyryl-CoA hydrolase: 129939129, Hibch (129941026).
Step 4: 3-Hydroxypropanoate => 3-Oxopropanoate. 3-Hydroxypropanoate + NAD+ <=> 3-Oxopropanoate + NADH + H+ (R01608, EC 1.1.1.59). Catalysed by 3-hydroxyisobutyrate/3-hydroxypropionate dehydrogenase: 129951996.
Step 5: 3-Oxopropanoate => Acetyl-CoA. 3-Oxopropanoate + CoA + NAD+ <=> Acetyl-CoA + CO2 + NADH + H+ (R00705, EC 1.2.1.18, 1.2.1.27). Catalysed by malonate-semialdehyde dehydrogenase (acetylating) / methylmalonate-semialdehyde dehydrogenase: 129945984. Alternatively: 3-Oxopropanoate + CoA + NADP+ <=> Acetyl-CoA + CO2 + NADPH + H+ (R00706, EC 1.2.1.18). Catalysed by malonate-semialdehyde dehydrogenase (acetylating) / methylmalonate-semialdehyde dehydrogenase: 129945984.

[Reaction sequence 5]
Step 1: Glycine + Lipoylprotein <=> [Protein]-S8-aminomethyldihydrolipoyllysine + CO2 (R03425, EC 1.4.4.2). Catalysed by glycine cleavage system P protein (glycine dehydrogenase): 129940277.
Step 2: [Protein]-S8-aminomethyldihydrolipoyllysine + Tetrahydrofolate <=> Dihydrolipoylprotein + 5,10-Methylenetetrahydrofolate + Ammonia (R04125, EC 2.1.2.10). Catalysed by glycine cleavage system T protein (aminomethyltransferase): 129952543.
Step 3: Dihydrolipoylprotein => Lipoylprotein. Dihydrolipoylprotein + NAD+ <=> Lipoylprotein + NADH + H+ (R03815, EC 1.8.1.4). Catalysed by dihydrolipoyl dehydrogenase: 129954258.
Step 4: From the substrate of step 2: Glycine + Tetrahydrofolate => Ammonia + 5,10-Methylenetetrahydrofolate. Glycine + Tetrahydrofolate + NAD+ <=> 5,10-Methylenetetrahydrofolate + Ammonia + CO2 + NADH + H+ (R01221, EC 1.4.1.27). Catalysed by glycine cleavage system P protein (glycine dehydrogenase): 129940277; dihydrolipoyl dehydrogenase: 129954258; glycine cleavage system T protein (aminomethyltransferase): 129952543; glycine cleavage system H protein: ppl (129947091).

[Reaction sequence 6]
Step 1: 3-Phospho-D-glycerate => 3-Phosphonooxypyruvate. 3-Phospho-D-glycerate + NAD+ <=> 3-Phosphonooxypyruvate + NADH + H+ (R01513, EC 1.1.1.95). Catalysed by D-3-phosphoglycerate dehydrogenase / 2-oxoglutarate reductase: 129950073.
Step 2: 3-Phosphonooxypyruvate => O-Phospho-L-serine. O-Phospho-L-serine + 2-Oxoglutarate <=> 3-Phosphonooxypyruvate + L-Glutamate (R04173, EC 2.6.1.52). Catalysed by phosphoserine aminotransferase: 129938743, 129939531.
Step 3: O-Phospho-L-serine => L-Serine. O-Phospho-L-serine + H2O <=> L-Serine + Orthophosphate (R00582, EC 3.1.3.3). Catalysed by phosphoserine phosphatase: aay (129948607).

[Reaction sequence 7 (genes listed for only part of it)]
Step 1: CO2 + D-Ribulose 1,5-bisphosphate => 3-Phospho-D-glycerate. Reaction R00024. No gene is listed for this step.
Step 2: 3-Phospho-D-glycerate <=> 3-Phospho-D-glyceroyl phosphate. Reaction R01512 (Pgk), as in step 7 of reaction sequence 2.
Step 3: 3-Phospho-D-glyceroyl phosphate <=> D-Glyceraldehyde 3-phosphate. Reaction R01061 (129949431), as in step 6 of reaction sequence 2.
Step 4: D-Glyceraldehyde 3-phosphate <=> Glycerone phosphate. Reaction R01015 (Tpi), as in step 5 of reaction sequence 2.
Step 5: D-Glyceraldehyde 3-phosphate + Glycerone phosphate <=> D-Fructose 1,6-bisphosphate. Reaction R01068 (129953808), as in step 4 of reaction sequence 2.
Step 6: D-Fructose 1,6-bisphosphate => D-Fructose 6-phosphate. D-Fructose 1,6-bisphosphate + H2O <=> D-Fructose 6-phosphate + Orthophosphate (R00762, EC 3.1.3.11). Catalysed by fructose-1,6-bisphosphatase I: fbp (129939727).
Step 7: D-Fructose 6-phosphate + D-Glyceraldehyde 3-phosphate <=> D-Erythrose 4-phosphate + D-Xylulose 5-phosphate. Reaction R01067 (129954263), as in step 8 of reaction sequence 1.
Step 8: D-Erythrose 4-phosphate + Glycerone phosphate => Sedoheptulose 1,7-bisphosphate. Sedoheptulose 1,7-bisphosphate <=> Glycerone phosphate + D-Erythrose 4-phosphate (R01829, EC 4.1.2.13). Catalysed by fructose-bisphosphate aldolase, class I: 129953808.
Step 9: From the product of step 7: D-Erythrose 4-phosphate + D-Fructose 6-phosphate <=> Sedoheptulose 7-phosphate + D-Glyceraldehyde 3-phosphate. Reaction R08575 (Taldo), as in step 7 of reaction sequence 1.
Step 10: From the product of step 8: Sedoheptulose 1,7-bisphosphate => Sedoheptulose 7-phosphate. Reaction R01845. No gene is listed for this step.
Step 11: Sedoheptulose 7-phosphate + D-Glyceraldehyde 3-phosphate <=> D-Ribose 5-phosphate + D-Xylulose 5-phosphate. Reaction R01641 (129954263), as in step 6 of reaction sequence 1.
Step 12: D-Ribose 5-phosphate <=> D-Ribulose 5-phosphate. Reaction R01056 (Rpi), as in step 5 of reaction sequence 1.
Step 13: From the product of step 11: D-Xylulose 5-phosphate <=> D-Ribulose 5-phosphate. Reaction R01529 (Rpe), as in step 4 of reaction sequence 1.
Step 14: D-Ribulose 5-phosphate => D-Ribulose 1,5-bisphosphate. Reaction R01523. No gene is listed for this step.

[Reaction sequence 8 (genes listed for only part of it)]
Step 1: D-Ribulose 1,5-bisphosphate => 2-Phosphoglycolate + 3-Phospho-D-glycerate. Reaction R03140. No gene is listed for this step.
Step 2: 2-Phosphoglycolate => Glycolate. 2-Phosphoglycolate + H2O <=> Glycolate + Orthophosphate (R01334, EC 3.1.3.18). Catalysed by phosphoglycolate phosphatase: 129941621, 129950337.
Step 3: Glycolate + Oxygen <=> Glyoxylate + Hydrogen peroxide (R00475, EC 1.1.3.15). Catalysed by (S)-2-hydroxy-acid oxidase: 129942387, 129942388.
Step 4: Hydrogen peroxide => Oxygen. 2 Hydrogen peroxide <=> Oxygen + 2 H2O (R00009, EC 1.11.1.6). Catalysed by catalase: 129949567, 129951087.
Step 5: From the product of step 3: Glyoxylate + L-Glutamate => 2-Oxoglutarate + Glycine. Glycine + 2-Oxoglutarate <=> Glyoxylate + L-Glutamate (R00372, EC 2.6.1.44). Catalysed by alanine-glyoxylate transaminase / (R)-3-amino-2-methylpropionate-pyruvate transaminase: 129939156; alanine-glyoxylate transaminase / serine-glyoxylate transaminase / serine-pyruvate transaminase: Agxt (129952021).
Alternative to step 5: Glyoxylate => Glycine. L-Alanine + Glyoxylate <=> Pyruvate + Glycine (R00369, EC 2.6.1.44). Catalysed by alanine-glyoxylate transaminase / (R)-3-amino-2-methylpropionate-pyruvate transaminase: 129939156; alanine-glyoxylate transaminase / serine-glyoxylate transaminase / serine-pyruvate transaminase: Agxt.
Step 6: Glycine => L-Serine. 5,10-Methylenetetrahydrofolate + Glycine + H2O <=> Tetrahydrofolate + L-Serine (R00945, EC 2.1.2.1). Catalysed by glycine hydroxymethyltransferase: Shmt (129948351).
Step 7: L-Serine + Glyoxylate <=> Hydroxypyruvate + Glycine (R00588, EC 2.6.1.45). Catalysed by alanine-glyoxylate transaminase / serine-glyoxylate transaminase / serine-pyruvate transaminase: Agxt.
Step 8: Hydroxypyruvate => D-Glycerate. Reaction R01388 or R01392. No gene is listed for this step.
Step 9: D-Glycerate => 3-Phospho-D-glycerate. Reaction R01514. No gene is listed for this step.
Step 10: From the product of step 7: Glycine => Ammonia. Reaction R01221 (129940277, 129954258, 129952543, ppl), as in step 4 of reaction sequence 5.

[Further reactions]
Crotonoyl-CoA <=> (S)-3-Hydroxybutanoyl-CoA. (S)-3-Hydroxybutanoyl-CoA <=> Crotonoyl-CoA + H2O (R03026, EC 4.2.1.17). Catalysed by enoyl-CoA hydratase: Echs1.
Acetoacetyl-CoA <=> Acetyl-CoA. 2 Acetyl-CoA <=> CoA + Acetoacetyl-CoA (R00238, EC 2.3.1.9). Catalysed by acetyl-CoA C-acetyltransferase: Acat1 (129940938), Acat2 (129944366).
Pyruvate => Oxaloacetate. ATP + Pyruvate + HCO3- <=> ADP + Orthophosphate + Oxaloacetate (R00344, EC 6.4.1.1). Catalysed by pyruvate carboxylase: PCB (129943444).
D-Glycerate => 2-Phospho-D-glycerate. D-Glycerate + ATP <=> 2-Phospho-D-glycerate + ADP (R08572, EC 2.7.1.165). Catalysed by glycerate 2-kinase: 129951910.
Oxaloacetate <=> L-Aspartate. L-Aspartate + 2-Oxoglutarate <=> Oxaloacetate + L-Glutamate (R00355, EC 2.6.1.1). Catalysed by aspartate aminotransferase, cytoplasmic: Got1 (129946978); aspartate aminotransferase, mitochondrial: Got2 (129950015).
Pyruvate <=> L-Alanine. L-Alanine + 2-Oxoglutarate <=> Pyruvate + L-Glutamate (R00258, EC 2.6.1.2). Catalysed by alanine transaminase: 129944298.
Acetate => Acetyl-CoA. ATP + Acetate + CoA <=> AMP + Diphosphate + Acetyl-CoA (R00235, EC 6.2.1.1). Catalysed by acetyl-CoA synthetase: AcCoAS (129944236).
(S)-Malate <=> Pyruvate + CO2. (S)-Malate + NADP+ <=> Pyruvate + CO2 + NADPH + H+ (R00216, EC 1.1.1.40). Catalysed by malate dehydrogenase (oxaloacetate-decarboxylating)(NADP+): Men-b (129938444), Men (129942438).
D-Ribose 5-phosphate <=> 5-Phospho-alpha-D-ribose 1-diphosphate. ATP + D-Ribose 5-phosphate <=> AMP + 5-Phospho-alpha-D-ribose 1-diphosphate (R01049, EC 2.7.6.1). Catalysed by ribose-phosphate pyrophosphokinase: Prps (129948565).
2-Oxoglutarate <=> L-Glutamate. L-Glutamate + NADP+ + H2O <=> 2-Oxoglutarate + Ammonia + NADPH + H+ (R00248, EC 1.4.1.3). Catalysed by glutamate dehydrogenase (NAD(P)+): bb8 (129943277), Gdh (129954069).
Pyruvate => Acetyl-CoA. Pyruvate + CoA + NAD+ <=> Acetyl-CoA + CO2 + NADH + H+ (R00209, EC 1.2.1.104). Catalysed by pyruvate dehydrogenase E1 component subunit alpha: 129944649, 129948233; pyruvate dehydrogenase E1 component subunit beta: Pdhb (129941199); dihydrolipoyl dehydrogenase: 129954258; pyruvate dehydrogenase E2 component (dihydrolipoyllysine-residue acetyltransferase): muc (129950176).
Butanoyl-CoA => Crotonoyl-CoA. Butanoyl-CoA + FAD <=> FADH2 + Crotonoyl-CoA (R01175, EC 1.3.3.6, 1.3.8.1). Catalysed by acyl-CoA oxidase: 129948988, ACOX1, 129949873, Acox3; butyryl-CoA dehydrogenase: Arc42.
2-Oxoglutarate => Succinyl-CoA. 2-Oxoglutarate + CoA + NAD+ <=> Succinyl-CoA + CO2 + NADH + H+ (R08549, EC 1.2.1.105). Catalysed by 2-oxoglutarate dehydrogenase E1 component: Nc73EF; dihydrolipoyl dehydrogenase: 129954258; 2-oxoglutarate dehydrogenase E2 component (dihydrolipoamide succinyltransferase): 129943090.
alpha-D-Glucose 6-phosphate <=> beta-D-Fructose 6-phosphate (R02740, EC 5.3.1.9). Catalysed by glucose-6-phosphate isomerase: Pgi.
L-Serine => Ammonia + Pyruvate. L-Serine <=> Pyruvate + Ammonia (R00220, EC 4.3.1.19). Catalysed by threonine dehydratase: 129942777.
Formaldehyde => Formate. S-Formylglutathione + H2O <=> Formate + Glutathione (R00527, EC 3.1.2.12). Catalysed by S-formylglutathione hydrolase: 129940062.
Formaldehyde => Formate. S-(Hydroxymethyl)glutathione + NAD+ <=> S-Formylglutathione + NADH + H+ (R06983, EC 1.1.1.284). Catalysed by S-(hydroxymethyl)glutathione dehydrogenase / alcohol dehydrogenase: Fdh (129940446).

The pathway described above: Carbon metabolism - Eupeodes corollae
KEGG pathway ecoe01200
Class: Pathway map

[Modules complete in this genome]
Serine biosynthesis, glycerate-3P => serine (M00020)
Citrate cycle, first carbon oxidation, oxaloacetate => 2-oxoglutarate (M00010)
Citrate cycle, second carbon oxidation, 2-oxoglutarate => oxaloacetate (M00011)
Glycolysis, core module involving three-carbon compounds (M00002)
Pentose phosphate pathway (Pentose phosphate cycle) (M00004)
PRPP biosynthesis, ribose-5P => PRPP (M00005)
Pentose phosphate pathway, oxidative phase, glucose-6P => ribulose-5P (M00006)
Glycolysis (Embden-Meyerhof pathway), glucose => pyruvate (M00001)
Pentose phosphate pathway, non-oxidative phase, fructose-6P => ribose-5P (M00007)
Citrate cycle (TCA cycle, Krebs cycle) (M00009)
Malonate semialdehyde pathway, propanoyl-CoA => acetyl-CoA (M00013)
Glycine cleavage system (M00621)
Pyruvate oxidation, pyruvate => acetyl-CoA (M00307)
